pcSecPichia (edkerk/pcSecYeastSpecies): Reactions with no subsystem (part 29 of 128)
Organism: Komagataella phaffii GS115
18061 reactions and 849 genes.

4901. r_PAS_chr1-4_0426_subunit_degradation
   378 H2O + 378 ATP + PAS_chr1-4_0426_subunit → 378 H+ + 378 Phosphate + 11 L-Glutamine + 18 L-Glutamate + 378 ADP + 3 L-Methionine + 29 L-Serine + 28 L-Alanine + 31 L-Aspartate + 23 Glycine + 13 L-Asparagine + 7 L-Arginine + 8 L-Tryptophan + 15 L-Phenylalanine + 12 L-Lysine + 12 L-Tyrosine + 12 L-Threonine + 4 L-Cysteine + 24 L-Leucine + L-Histidine + 19 L-Valine + 9 L-Proline + 13 L-Isoleucine  (cytoplasm)

4902. PAS chr1-4 0426 M8 GLNG Golgi N linked glycosylation I sec Och1p complex (PAS_chr1-4_0426_GLNG_Golgi_N_linked_glycosylation_I_sec_Och1p_complex)
   GDP-D-mannose + PAS_chr1-4_0426_M8 → GDP + PAS_chr1-4_0426_M8_GNG_G1  (Golgi)

4903. PAS chr1-4 0426 M8 GLNG Golgi N linked glycosylation II sec MPOLI complex (PAS_chr1-4_0426_GLNG_Golgi_N_linked_glycosylation_II_sec_MPOLI_complex)
   1.8 GDP-D-mannose + PAS_chr1-4_0426_M8_GNG_G1 → 1.8 GDP + PAS_chr1-4_0426_M8_GNG_G2  (Golgi)

4904. PAS chr1-4 0426 M8 GLNG Golgi N linked glycosylation III sec MPoLII complex (PAS_chr1-4_0426_GLNG_Golgi_N_linked_glycosylation_III_sec_MPoLII_complex)
   6 GDP-D-mannose + PAS_chr1-4_0426_M8_GNG_G2 → 6 GDP + PAS_chr1-4_0426_M8_GNG_G3  (Golgi)

4905. PAS chr1-4 0426 M8 GLNG Golgi N linked glycosylation II sec Mnn2pA complex (PAS_chr1-4_0426_GLNG_Golgi_N_linked_glycosylation_II_sec_Mnn2pA_complex)
   0.2 GDP-D-mannose + PAS_chr1-4_0426_M8_GNG_G3 → 0.2 GDP + PAS_chr1-4_0426_M8_GNG_G4  (Golgi)

4906. PAS_chr1-4_0426_M8_GNG_G4 Mature (PAS_chr1-4_0426_Mature)
   PAS_chr1-4_0426_M8_GNG_G4 → PAS_chr1-4_0426_M8_GNG_G4_mature  (Golgi)

4907. PAS chr1-4 0426 M8 GLNG Golgi N linked glycosylation II sec Mnn2pB complex (PAS_chr1-4_0426_GLNG_Golgi_N_linked_glycosylation_II_sec_Mnn2pB_complex)
   0.2 GDP-D-mannose + PAS_chr1-4_0426_M8_GNG_G3 → 0.2 GDP + PAS_chr1-4_0426_M8_GNG_G4  (Golgi)

4908. PAS chr1-4 0426 M8 GLNG Golgi N linked glycosylation II sec Mnn2pC complex (PAS_chr1-4_0426_GLNG_Golgi_N_linked_glycosylation_II_sec_Mnn2pC_complex)
   0.2 GDP-D-mannose + PAS_chr1-4_0426_M8_GNG_G3 → 0.2 GDP + PAS_chr1-4_0426_M8_GNG_G4  (Golgi)

4909. PAS_chr1-4_0441_degradation_misfolding_c
   PAS_chr1-4_0441_misfolding → PAS_chr1-4_0441_subunit  (cytoplasm)

4910. r_PAS_chr1-4_0441_subunit_degradation
   900 H2O + 900 ATP + PAS_chr1-4_0441_subunit → 900 H+ + 900 Phosphate + 24 L-Glutamine + 42 L-Glutamate + 900 ADP + 15 L-Methionine + 48 L-Serine + 41 L-Alanine + 47 L-Aspartate + 47 Glycine + 38 L-Asparagine + 26 L-Arginine + 11 L-Tryptophan + 36 L-Phenylalanine + 41 L-Lysine + 31 L-Tyrosine + 41 L-Threonine + 12 L-Cysteine + 47 L-Leucine + 27 L-Histidine + 42 L-Valine + 38 L-Proline + 40 L-Isoleucine  (cytoplasm)

4911. PAS chr1-4 0441 M8 GLNG Golgi N linked glycosylation I sec Och1p complex (PAS_chr1-4_0441_GLNG_Golgi_N_linked_glycosylation_I_sec_Och1p_complex)
   2 GDP-D-mannose + PAS_chr1-4_0441_M8 → 2 GDP + PAS_chr1-4_0441_M8_GNG_G1  (Golgi)

4912. PAS chr1-4 0441 M8 GLNG Golgi N linked glycosylation II sec MPOLI complex (PAS_chr1-4_0441_GLNG_Golgi_N_linked_glycosylation_II_sec_MPOLI_complex)
   3.6 GDP-D-mannose + PAS_chr1-4_0441_M8_GNG_G1 → 3.6 GDP + PAS_chr1-4_0441_M8_GNG_G2  (Golgi)

4913. PAS chr1-4 0441 M8 GLNG Golgi N linked glycosylation III sec MPoLII complex (PAS_chr1-4_0441_GLNG_Golgi_N_linked_glycosylation_III_sec_MPoLII_complex)
   12 GDP-D-mannose + PAS_chr1-4_0441_M8_GNG_G2 → 12 GDP + PAS_chr1-4_0441_M8_GNG_G3  (Golgi)

4914. PAS chr1-4 0441 M8 GLNG Golgi N linked glycosylation II sec Mnn2pA complex (PAS_chr1-4_0441_GLNG_Golgi_N_linked_glycosylation_II_sec_Mnn2pA_complex)
   0.4 GDP-D-mannose + PAS_chr1-4_0441_M8_GNG_G3 → 0.4 GDP + PAS_chr1-4_0441_M8_GNG_G4  (Golgi)

4915. PAS_chr1-4_0441_M8_GNG_G4 Mature (PAS_chr1-4_0441_Mature)
   PAS_chr1-4_0441_M8_GNG_G4 → PAS_chr1-4_0441_M8_GNG_G4_mature  (Golgi)

4916. PAS chr1-4 0441 M8 GLNG Golgi N linked glycosylation II sec Mnn2pB complex (PAS_chr1-4_0441_GLNG_Golgi_N_linked_glycosylation_II_sec_Mnn2pB_complex)
   0.4 GDP-D-mannose + PAS_chr1-4_0441_M8_GNG_G3 → 0.4 GDP + PAS_chr1-4_0441_M8_GNG_G4  (Golgi)

4917. PAS chr1-4 0441 M8 GLNG Golgi N linked glycosylation II sec Mnn2pC complex (PAS_chr1-4_0441_GLNG_Golgi_N_linked_glycosylation_II_sec_Mnn2pC_complex)
   0.4 GDP-D-mannose + PAS_chr1-4_0441_M8_GNG_G3 → 0.4 GDP + PAS_chr1-4_0441_M8_GNG_G4  (Golgi)

4918. PAS_chr1-4_0445 folding into m (PAS_chr1-4_0445_folding_m)
   PAS_chr1-4_0445_peptide → PAS_chr1-4_0445_folding  (mitochondrion)

4919. PAS_chr1-4_0445 Misfolding (PAS_chr1-4_0445_misfold_m)
   PAS_chr1-4_0445_folding → PAS_chr1-4_0445_misfolding  (mitochondrion)

4920. PAS_chr1-4_0445 Misfolding (PAS_chr1-4_0445_degradation_misfolding_m)
   PAS_chr1-4_0445_misfolding → PAS_chr1-4_0445_subunit  (mitochondrion)

4921. PAS chr1-4 0448 ERAD misfold sec Kar2p complex (PAS_chr1-4_0448_misfold_ERAD_sec_Kar2p_complex)
   5 ATP + 5 H2O + PAS_chr1-4_0448 → 5 ADP + 5 Phosphate + 5 H+ + PAS_chr1-4_0448_misf  (endoplasmic reticulum)

4922. PAS_chr1-4_0448_ERAD2B
   PAS_chr1-4_0448_misf → PAS_chr1-4_0448_misf_G1  (endoplasmic reticulum)

4923. PAS_chr1-4_0448_ER no real function3 (PAS_chr1-4_0448_ERAD3B)
   PAS_chr1-4_0448_misf_G1 → PAS_chr1-4_0448_misf_G2  (endoplasmic reticulum)

4924. PAS_chr1-4_0448_ER no real function4 (PAS_chr1-4_0448_ERAD4B)
   PAS_chr1-4_0448_misf_G2 → PAS_chr1-4_0448_misf_G3  (endoplasmic reticulum)

4925. PAS chr1-4 0448 GPImisfoldII (PAS_chr1-4_0448_ERAD5B)
   PAS_chr1-4_0448_misf_G3 → PAS_chr1-4_0448_misf_G4  (endoplasmic reticulum)

4926. PAS_chr1-4_0448_Survaliancecplx formation of misfoled protein_Yos9p_Hrd3p_Hrd1p_Usa1p_Der1p (PAS_chr1-4_0448_ERADL_sec_Ubc6p_Ubc7p_Yos9p_Hrd1p_Hrd3p_Der1p_Usa1p_complex)
   PAS_chr1-4_0448_misf_G4 → PAS_chr1-4_0448_misf_G5  (endoplasmic reticulum)

4927. PAS_chr1-4_0448_cycle_accumulation
   PAS_chr1-4_0448_misf → PAS_chr1-4_0448_misf2  (endoplasmic reticulum)

4928. PAS chr1-4 0448 cycle accumulation sec acc kar2p complex (PAS_chr1-4_0448_cycle_accumulation_sec_acc_Kar2p_complex)
   50 ATP + 50 H2O + PAS_chr1-4_0448_misf2 → 50 ADP + 50 Phosphate + 50 H+ + PAS_chr1-4_0448_misfolding_acc  (endoplasmic reticulum)

4929. PAS chr1-4 0448 ERAD sec Dsk2p Rad23p Uba1p complex (PAS_chr1-4_0448_ERAD7C_sec_Dsk2p_Rad23p_Uba1p_complex)
   PAS_chr1-4_0448_misf_G6 → PAS_chr1-4_0448_misfolding  (cytoplasm)

4930. PAS_chr1-4_0448_degradation_misfolding_c
   PAS_chr1-4_0448_misfolding → PAS_chr1-4_0448_subunit  (cytoplasm)

4931. r_PAS_chr1-4_0448_subunit_degradation
   223 H2O + 223 ATP + PAS_chr1-4_0448_subunit → 223 H+ + 223 Phosphate + 9 L-Glutamine + 11 L-Glutamate + 223 ADP + L-Methionine + 10 L-Serine + 6 L-Alanine + 12 L-Aspartate + 11 Glycine + 12 L-Asparagine + 6 L-Arginine + 8 L-Phenylalanine + 18 L-Lysine + 5 L-Tyrosine + 10 L-Threonine + L-Cysteine + 23 L-Leucine + 2 L-Histidine + 13 L-Valine + 3 L-Proline + 12 L-Isoleucine  (cytoplasm)

4932. PAS_chr1-4_0448_s_COPII_normal_ERGL1A_sec_Sec12p_Sar1p_Sec23p_Sec24p_Erv29p_Bet1p_Bos1p_complex Pre budding complex forming for soluble proteins (PAS_chr1-4_0448_COPII_normal_ERGL1A_sec_Sec12p_Sar1p_Sec23p_Sec24p_Erv29p_Bet1p_Bos1p_complex)
   H2O + GTP + PAS_chr1-4_0448 → Phosphate + H+ + GDP + PAS_chr1-4_0448_COP_coated  (endoplasmic reticulum)

4933. PAS_chr1-4_0448_s_COPII_normal_ERGL1A_sec_Sec12p_Sar1p_Shl23p_Lst1p_Erv29p_Bet1p_Bos1p_complex Pre budding complex forming for soluble proteins (PAS_chr1-4_0448_COPII_normal_ERGL1A_sec_Sec12p_Sar1p_Shl23p_Lst1p_Erv29p_Bet1p_Bos1p_complex)
   H2O + GTP + PAS_chr1-4_0448 → Phosphate + H+ + GDP + PAS_chr1-4_0448_COP_coated  (endoplasmic reticulum)

4934. PAS_chr1-4_0448 Mature (PAS_chr1-4_0448_Mature)
   PAS_chr1-4_0448 → PAS_chr1-4_0448_mature  (Golgi)

4935. PAS_chr1-4_0448_mature_GLER3_final demand (PAS_chr1-4_0448_GLER3_Final_demand)
   PAS_chr1-4_0448_mature → PAS_chr1-4_0448_folding  (endoplasmic reticulum)

4936. PAS_chr1-4_0458 folding into m (PAS_chr1-4_0458_folding_m)
   PAS_chr1-4_0458_peptide → PAS_chr1-4_0458_folding  (mitochondrion)

4937. PAS_chr1-4_0458 Misfolding (PAS_chr1-4_0458_misfold_m)
   PAS_chr1-4_0458_folding → PAS_chr1-4_0458_misfolding  (mitochondrion)

4938. PAS_chr1-4_0458 Misfolding (PAS_chr1-4_0458_degradation_misfolding_m)
   PAS_chr1-4_0458_misfolding → PAS_chr1-4_0458_subunit  (mitochondrion)

4939. PAS_chr1-4_0459 folding into p (PAS_chr1-4_0459_folding_p)
   PAS_chr1-4_0459_peptide → PAS_chr1-4_0459_folding  (peroxisome)

4940. PAS_chr1-4_0459 Misfolding (PAS_chr1-4_0459_misfold_p)
   PAS_chr1-4_0459_folding → PAS_chr1-4_0459_misfolding  (peroxisome)

4941. PAS_chr1-4_0459 Misfolding (PAS_chr1-4_0459_degradation_misfolding_p)
   PAS_chr1-4_0459_misfolding → PAS_chr1-4_0459_subunit  (peroxisome)

4942. PAS_chr1-4_0465 folding into m (PAS_chr1-4_0465_folding_m)
   PAS_chr1-4_0465_peptide → PAS_chr1-4_0465_folding  (mitochondrion)

4943. PAS_chr1-4_0465 Misfolding (PAS_chr1-4_0465_misfold_m)
   PAS_chr1-4_0465_folding → PAS_chr1-4_0465_misfolding  (mitochondrion)

4944. PAS_chr1-4_0465 Misfolding (PAS_chr1-4_0465_degradation_misfolding_m)
   PAS_chr1-4_0465_misfolding → PAS_chr1-4_0465_subunit  (mitochondrion)

4945. PAS_chr1-4_0468 folding into m (PAS_chr1-4_0468_folding_m)
   PAS_chr1-4_0468_peptide → PAS_chr1-4_0468_folding  (mitochondrion)

4946. PAS_chr1-4_0468 Misfolding (PAS_chr1-4_0468_misfold_m)
   PAS_chr1-4_0468_folding → PAS_chr1-4_0468_misfolding  (mitochondrion)

4947. PAS_chr1-4_0468 Misfolding (PAS_chr1-4_0468_degradation_misfolding_m)
   PAS_chr1-4_0468_misfolding → PAS_chr1-4_0468_subunit  (mitochondrion)

4948. PAS chr1-4 0470 ERAD misfold sec Kar2p complex (PAS_chr1-4_0470_misfold_ERAD_sec_Kar2p_complex)
   16 ATP + 16 H2O + PAS_chr1-4_0470 → 16 ADP + 16 Phosphate + 16 H+ + PAS_chr1-4_0470_misf  (endoplasmic reticulum)

4949. PAS_chr1-4_0470_ERAD2B
   PAS_chr1-4_0470_misf → PAS_chr1-4_0470_misf_G1  (endoplasmic reticulum)

4950. PAS_chr1-4_0470_ER no real function3 (PAS_chr1-4_0470_ERAD3B)
   PAS_chr1-4_0470_misf_G1 → PAS_chr1-4_0470_misf_G2  (endoplasmic reticulum)

4951. PAS_chr1-4_0470_ER no real function4 (PAS_chr1-4_0470_ERAD4B)
   PAS_chr1-4_0470_misf_G2 → PAS_chr1-4_0470_misf_G3  (endoplasmic reticulum)

4952. PAS chr1-4 0470 GPImisfoldII (PAS_chr1-4_0470_ERAD5B)
   PAS_chr1-4_0470_misf_G3 → PAS_chr1-4_0470_misf_G4  (endoplasmic reticulum)

4953. PAS chr1-4 0470 sec Ubc6p Ubc7p Hrd1p Hrd3p Der1p complex (PAS_chr1-4_0470_ERADM_sec_Ubc6p_Ubc7p_Hrd1p_Hrd3p_Der1p_complex)
   PAS_chr1-4_0470_misf_G4 → PAS_chr1-4_0470_misf_G5  (endoplasmic reticulum)

4954. PAS_chr1-4_0470_ERADM2_sec_Ubc6p_Ubc7p_Doa10p_complex
   PAS_chr1-4_0470_misf_G4 → PAS_chr1-4_0470_misf_G5  (endoplasmic reticulum)

4955. PAS_chr1-4_0470_cycle_accumulation
   PAS_chr1-4_0470_misf → PAS_chr1-4_0470_misf2  (endoplasmic reticulum)

4956. PAS chr1-4 0470 cycle accumulation sec acc kar2p complex (PAS_chr1-4_0470_cycle_accumulation_sec_acc_Kar2p_complex)
   160 ATP + 160 H2O + PAS_chr1-4_0470_misf2 → 160 ADP + 160 Phosphate + 160 H+ + PAS_chr1-4_0470_misfolding_acc  (endoplasmic reticulum)

4957. PAS chr1-4 0470 ERAD sec Dsk2p Rad23p Uba1p complex (PAS_chr1-4_0470_ERAD7C_sec_Dsk2p_Rad23p_Uba1p_complex)
   PAS_chr1-4_0470_misf_G6 → PAS_chr1-4_0470_misfolding  (cytoplasm)

4958. PAS_chr1-4_0470_degradation_misfolding_c
   PAS_chr1-4_0470_misfolding → PAS_chr1-4_0470_subunit  (cytoplasm)

4959. r_PAS_chr1-4_0470_subunit_degradation
   781 H2O + 781 ATP + PAS_chr1-4_0470_subunit → 781 H+ + 781 Phosphate + 20 L-Glutamine + 22 L-Glutamate + 781 ADP + 12 L-Methionine + 56 L-Serine + 22 L-Alanine + 24 L-Aspartate + 21 Glycine + 30 L-Asparagine + 18 L-Arginine + 12 L-Tryptophan + 36 L-Phenylalanine + 40 L-Lysine + 32 L-Tyrosine + 34 L-Threonine + 5 L-Cysteine + 95 L-Leucine + 12 L-Histidine + 38 L-Valine + 18 L-Proline + 55 L-Isoleucine  (cytoplasm)

4960. PAS_chr1-4_0470_COPII_TransM_ERGL1B_sec_Sec12p_Sar1p_Sec23p_Sec24p_Bet1p_Bos1p_complex Pre budding complex forming for soluble proteins (PAS_chr1-4_0470_COPII_TransM_ERGL1B_sec_Sec12p_Sar1p_Sec23p_Sec24p_Bet1p_Bos1p_complex)
   H2O + GTP + PAS_chr1-4_0470 → Phosphate + H+ + GDP + PAS_chr1-4_0470_COP_coated  (endoplasmic reticulum)

4961. PAS_chr1-4_0470_COPII_TransM_ERGL1B_sec_Sec12p_Sar1p_Shl23p_Lst1p_Bet1p_Bos1p_complex Pre budding complex forming for soluble proteins (PAS_chr1-4_0470_COPII_TransM_ERGL1B_sec_Sec12p_Sar1p_Shl23p_Lst1p_Bet1p_Bos1p_complex)
   H2O + GTP + PAS_chr1-4_0470 → Phosphate + H+ + GDP + PAS_chr1-4_0470_COP_coated  (endoplasmic reticulum)

4962. PAS_chr1-4_0470 Mature (PAS_chr1-4_0470_Mature)
   PAS_chr1-4_0470 → PAS_chr1-4_0470_mature  (Golgi)

4963. PAS chr1-4 0475 ERAD misfold sec Kar2p complex (PAS_chr1-4_0475_misfold_ERAD_sec_Kar2p_complex)
   12 ATP + 12 H2O + PAS_chr1-4_0475 → 12 ADP + 12 Phosphate + 12 H+ + PAS_chr1-4_0475_misf  (endoplasmic reticulum)

4964. PAS_chr1-4_0475_ERAD2B
   PAS_chr1-4_0475_misf → PAS_chr1-4_0475_misf_G1  (endoplasmic reticulum)

4965. PAS_chr1-4_0475_ER no real function3 (PAS_chr1-4_0475_ERAD3B)
   PAS_chr1-4_0475_misf_G1 → PAS_chr1-4_0475_misf_G2  (endoplasmic reticulum)

4966. PAS_chr1-4_0475_ER no real function4 (PAS_chr1-4_0475_ERAD4B)
   PAS_chr1-4_0475_misf_G2 → PAS_chr1-4_0475_misf_G3  (endoplasmic reticulum)

4967. PAS chr1-4 0475 GPImisfoldII (PAS_chr1-4_0475_ERAD5B)
   PAS_chr1-4_0475_misf_G3 → PAS_chr1-4_0475_misf_G4  (endoplasmic reticulum)

4968. PAS chr1-4 0475 sec Ubc6p Ubc7p Hrd1p Hrd3p Der1p complex (PAS_chr1-4_0475_ERADM_sec_Ubc6p_Ubc7p_Hrd1p_Hrd3p_Der1p_complex)
   PAS_chr1-4_0475_misf_G4 → PAS_chr1-4_0475_misf_G5  (endoplasmic reticulum)

4969. PAS_chr1-4_0475_ERADM2_sec_Ubc6p_Ubc7p_Doa10p_complex
   PAS_chr1-4_0475_misf_G4 → PAS_chr1-4_0475_misf_G5  (endoplasmic reticulum)

4970. PAS_chr1-4_0475_cycle_accumulation
   PAS_chr1-4_0475_misf → PAS_chr1-4_0475_misf2  (endoplasmic reticulum)

4971. PAS chr1-4 0475 cycle accumulation sec acc kar2p complex (PAS_chr1-4_0475_cycle_accumulation_sec_acc_Kar2p_complex)
   120 ATP + 120 H2O + PAS_chr1-4_0475_misf2 → 120 ADP + 120 Phosphate + 120 H+ + PAS_chr1-4_0475_misfolding_acc  (endoplasmic reticulum)

4972. PAS chr1-4 0475 ERAD sec Dsk2p Rad23p Uba1p complex (PAS_chr1-4_0475_ERAD7C_sec_Dsk2p_Rad23p_Uba1p_complex)
   PAS_chr1-4_0475_misf_G6 → PAS_chr1-4_0475_misfolding  (cytoplasm)

4973. PAS_chr1-4_0475_degradation_misfolding_c
   PAS_chr1-4_0475_misfolding → PAS_chr1-4_0475_subunit  (cytoplasm)

4974. r_PAS_chr1-4_0475_subunit_degradation
   614 H2O + 614 ATP + PAS_chr1-4_0475_subunit → 614 H+ + 614 Phosphate + 19 L-Glutamine + 20 L-Glutamate + 614 ADP + 4 L-Methionine + 29 L-Serine + 26 L-Alanine + 17 L-Aspartate + 17 Glycine + 22 L-Asparagine + 21 L-Arginine + 12 L-Tryptophan + 44 L-Phenylalanine + 18 L-Lysine + 27 L-Tyrosine + 37 L-Threonine + 3 L-Cysteine + 52 L-Leucine + 7 L-Histidine + 31 L-Valine + 22 L-Proline + 46 L-Isoleucine  (cytoplasm)

4975. PAS_chr1-4_0475_COPII_TransM_ERGL1B_sec_Sec12p_Sar1p_Sec23p_Sec24p_Bet1p_Bos1p_complex Pre budding complex forming for soluble proteins (PAS_chr1-4_0475_COPII_TransM_ERGL1B_sec_Sec12p_Sar1p_Sec23p_Sec24p_Bet1p_Bos1p_complex)
   H2O + GTP + PAS_chr1-4_0475 → Phosphate + H+ + GDP + PAS_chr1-4_0475_COP_coated  (endoplasmic reticulum)

4976. PAS_chr1-4_0475_COPII_TransM_ERGL1B_sec_Sec12p_Sar1p_Shl23p_Lst1p_Bet1p_Bos1p_complex Pre budding complex forming for soluble proteins (PAS_chr1-4_0475_COPII_TransM_ERGL1B_sec_Sec12p_Sar1p_Shl23p_Lst1p_Bet1p_Bos1p_complex)
   H2O + GTP + PAS_chr1-4_0475 → Phosphate + H+ + GDP + PAS_chr1-4_0475_COP_coated  (endoplasmic reticulum)

4977. PAS_chr1-4_0475 Mature (PAS_chr1-4_0475_Mature)
   PAS_chr1-4_0475 → PAS_chr1-4_0475_mature  (Golgi)

4978. PAS chr1-4 0479 ERAD misfold sec Kar2p complex (PAS_chr1-4_0479_misfold_ERAD_sec_Kar2p_complex)
   14 ATP + 14 H2O + PAS_chr1-4_0479 → 14 ADP + 14 Phosphate + 14 H+ + PAS_chr1-4_0479_misf  (endoplasmic reticulum)

4979. PAS_chr1-4_0479_ERAD2B
   PAS_chr1-4_0479_misf → PAS_chr1-4_0479_misf_G1  (endoplasmic reticulum)

4980. PAS_chr1-4_0479_ER no real function3 (PAS_chr1-4_0479_ERAD3B)
   PAS_chr1-4_0479_misf_G1 → PAS_chr1-4_0479_misf_G2  (endoplasmic reticulum)

4981. PAS_chr1-4_0479_ER no real function4 (PAS_chr1-4_0479_ERAD4B)
   PAS_chr1-4_0479_misf_G2 → PAS_chr1-4_0479_misf_G3  (endoplasmic reticulum)

4982. PAS chr1-4 0479 GPImisfoldII (PAS_chr1-4_0479_ERAD5B)
   PAS_chr1-4_0479_misf_G3 → PAS_chr1-4_0479_misf_G4  (endoplasmic reticulum)

4983. PAS_chr1-4_0479_Survaliancecplx formation of misfoled protein_Yos9p_Hrd3p_Hrd1p_Usa1p_Der1p (PAS_chr1-4_0479_ERADL_sec_Ubc6p_Ubc7p_Yos9p_Hrd1p_Hrd3p_Der1p_Usa1p_complex)
   PAS_chr1-4_0479_misf_G4 → PAS_chr1-4_0479_misf_G5  (endoplasmic reticulum)

4984. PAS_chr1-4_0479_cycle_accumulation
   PAS_chr1-4_0479_misf → PAS_chr1-4_0479_misf2  (endoplasmic reticulum)

4985. PAS chr1-4 0479 cycle accumulation sec acc kar2p complex (PAS_chr1-4_0479_cycle_accumulation_sec_acc_Kar2p_complex)
   140 ATP + 140 H2O + PAS_chr1-4_0479_misf2 → 140 ADP + 140 Phosphate + 140 H+ + PAS_chr1-4_0479_misfolding_acc  (endoplasmic reticulum)

4986. PAS chr1-4 0479 ERAD sec Dsk2p Rad23p Uba1p complex (PAS_chr1-4_0479_ERAD7C_sec_Dsk2p_Rad23p_Uba1p_complex)
   PAS_chr1-4_0479_misf_G6 → PAS_chr1-4_0479_misfolding  (cytoplasm)

4987. PAS_chr1-4_0479_degradation_misfolding_c
   PAS_chr1-4_0479_misfolding → PAS_chr1-4_0479_subunit  (cytoplasm)

4988. r_PAS_chr1-4_0479_subunit_degradation
   748 H2O + 748 ATP + PAS_chr1-4_0479_subunit → 748 H+ + 748 Phosphate + 12 L-Glutamine + 23 L-Glutamate + 748 ADP + 17 L-Methionine + 48 L-Serine + 57 L-Alanine + 16 L-Aspartate + 47 Glycine + 15 L-Asparagine + 23 L-Arginine + 13 L-Tryptophan + 38 L-Phenylalanine + 23 L-Lysine + 21 L-Tyrosine + 28 L-Threonine + 10 L-Cysteine + 64 L-Leucine + 8 L-Histidine + 49 L-Valine + 23 L-Proline + 42 L-Isoleucine  (cytoplasm)

4989. PAS_chr1-4_0479_COPII_TransM_ERGL1B_sec_Sec12p_Sar1p_Sec23p_Sec24p_Bet1p_Bos1p_complex Pre budding complex forming for soluble proteins (PAS_chr1-4_0479_COPII_TransM_ERGL1B_sec_Sec12p_Sar1p_Sec23p_Sec24p_Bet1p_Bos1p_complex)
   H2O + GTP + PAS_chr1-4_0479 → Phosphate + H+ + GDP + PAS_chr1-4_0479_COP_coated  (endoplasmic reticulum)

4990. PAS_chr1-4_0479_COPII_TransM_ERGL1B_sec_Sec12p_Sar1p_Shl23p_Lst1p_Bet1p_Bos1p_complex Pre budding complex forming for soluble proteins (PAS_chr1-4_0479_COPII_TransM_ERGL1B_sec_Sec12p_Sar1p_Shl23p_Lst1p_Bet1p_Bos1p_complex)
   H2O + GTP + PAS_chr1-4_0479 → Phosphate + H+ + GDP + PAS_chr1-4_0479_COP_coated  (endoplasmic reticulum)

4991. PAS_chr1-4_0479 Mature (PAS_chr1-4_0479_Mature)
   PAS_chr1-4_0479 → PAS_chr1-4_0479_mature  (Golgi)

4992. PAS_chr1-4_0487 folding into m (PAS_chr1-4_0487_folding_m)
   PAS_chr1-4_0487_peptide → PAS_chr1-4_0487_folding  (mitochondrion)

4993. PAS_chr1-4_0487 Misfolding (PAS_chr1-4_0487_misfold_m)
   PAS_chr1-4_0487_folding → PAS_chr1-4_0487_misfolding  (mitochondrion)

4994. PAS_chr1-4_0487 Misfolding (PAS_chr1-4_0487_degradation_misfolding_m)
   PAS_chr1-4_0487_misfolding → PAS_chr1-4_0487_subunit  (mitochondrion)

4995. PAS_chr1-4_0514 folding into m (PAS_chr1-4_0514_folding_m)
   PAS_chr1-4_0514_peptide → PAS_chr1-4_0514_folding  (mitochondrion)

4996. PAS_chr1-4_0514 Misfolding (PAS_chr1-4_0514_misfold_m)
   PAS_chr1-4_0514_folding → PAS_chr1-4_0514_misfolding  (mitochondrion)

4997. PAS_chr1-4_0514 Misfolding (PAS_chr1-4_0514_degradation_misfolding_m)
   PAS_chr1-4_0514_misfolding → PAS_chr1-4_0514_subunit  (mitochondrion)

4998. PAS_chr1-4_0538 folding into p (PAS_chr1-4_0538_folding_p)
   PAS_chr1-4_0538_peptide → PAS_chr1-4_0538_folding  (peroxisome)

4999. PAS_chr1-4_0538 Misfolding (PAS_chr1-4_0538_misfold_p)
   PAS_chr1-4_0538_folding → PAS_chr1-4_0538_misfolding  (peroxisome)

5000. PAS_chr1-4_0538 Misfolding (PAS_chr1-4_0538_degradation_misfolding_p)
   PAS_chr1-4_0538_misfolding → PAS_chr1-4_0538_subunit  (peroxisome)

5001. PAS_chr1-4_0558 folding into m (PAS_chr1-4_0558_folding_m)
   PAS_chr1-4_0558_peptide → PAS_chr1-4_0558_folding  (mitochondrion)

5002. PAS_chr1-4_0558 Misfolding (PAS_chr1-4_0558_misfold_m)
   PAS_chr1-4_0558_folding → PAS_chr1-4_0558_misfolding  (mitochondrion)

5003. PAS_chr1-4_0558 Misfolding (PAS_chr1-4_0558_degradation_misfolding_m)
   PAS_chr1-4_0558_misfolding → PAS_chr1-4_0558_subunit  (mitochondrion)

5004. PAS_chr1-4_0570 folding into vm (PAS_chr1-4_0570_folding_vm)
   PAS_chr1-4_0570_peptide → PAS_chr1-4_0570_folding  (vacuolar membrane)

5005. PAS_chr1-4_0570 Misfolding (PAS_chr1-4_0570_misfold_vm)
   PAS_chr1-4_0570_folding → PAS_chr1-4_0570_misfolding  (vacuolar membrane)

5006. PAS_chr1-4_0570 Misfolding (PAS_chr1-4_0570_degradation_misfolding_vm)
   PAS_chr1-4_0570_misfolding → PAS_chr1-4_0570_subunit  (vacuolar membrane)

5007. PAS_chr1-4_0575 folding into m (PAS_chr1-4_0575_folding_m)
   PAS_chr1-4_0575_peptide → PAS_chr1-4_0575_folding  (mitochondrion)

5008. PAS_chr1-4_0575 Misfolding (PAS_chr1-4_0575_misfold_m)
   PAS_chr1-4_0575_folding → PAS_chr1-4_0575_misfolding  (mitochondrion)

5009. PAS_chr1-4_0575 Misfolding (PAS_chr1-4_0575_degradation_misfolding_m)
   PAS_chr1-4_0575_misfolding → PAS_chr1-4_0575_subunit  (mitochondrion)

5010. PAS_chr1-4_0593 folding into m (PAS_chr1-4_0593_folding_m)
   PAS_chr1-4_0593_peptide → PAS_chr1-4_0593_folding  (mitochondrion)

5011. PAS_chr1-4_0593 Misfolding (PAS_chr1-4_0593_misfold_m)
   PAS_chr1-4_0593_folding → PAS_chr1-4_0593_misfolding  (mitochondrion)

5012. PAS_chr1-4_0593 Misfolding (PAS_chr1-4_0593_degradation_misfolding_m)
   PAS_chr1-4_0593_misfolding → PAS_chr1-4_0593_subunit  (mitochondrion)

5013. PAS_chr1-4_0601_degradation_misfolding_c
   PAS_chr1-4_0601_misfolding → PAS_chr1-4_0601_subunit  (cytoplasm)

5014. r_PAS_chr1-4_0601_subunit_degradation
   729 H2O + 729 ATP + PAS_chr1-4_0601_subunit → 729 H+ + 729 Phosphate + 11 L-Glutamine + 25 L-Glutamate + 729 ADP + 13 L-Methionine + 39 L-Serine + 48 L-Alanine + 19 L-Aspartate + 41 Glycine + 26 L-Asparagine + 18 L-Arginine + 24 L-Tryptophan + 39 L-Phenylalanine + 20 L-Lysine + 25 L-Tyrosine + 39 L-Threonine + 3 L-Cysteine + 47 L-Leucine + 5 L-Histidine + 41 L-Valine + 24 L-Proline + 55 L-Isoleucine  (cytoplasm)

5015. PAS chr1-4 0601 M8 GLNG Golgi N linked glycosylation I sec Och1p complex (PAS_chr1-4_0601_GLNG_Golgi_N_linked_glycosylation_I_sec_Och1p_complex)
   GDP-D-mannose + PAS_chr1-4_0601_M8 → GDP + PAS_chr1-4_0601_M8_GNG_G1  (Golgi)

5016. PAS chr1-4 0601 M8 GLNG Golgi N linked glycosylation II sec MPOLI complex (PAS_chr1-4_0601_GLNG_Golgi_N_linked_glycosylation_II_sec_MPOLI_complex)
   1.8 GDP-D-mannose + PAS_chr1-4_0601_M8_GNG_G1 → 1.8 GDP + PAS_chr1-4_0601_M8_GNG_G2  (Golgi)

5017. PAS chr1-4 0601 M8 GLNG Golgi N linked glycosylation III sec MPoLII complex (PAS_chr1-4_0601_GLNG_Golgi_N_linked_glycosylation_III_sec_MPoLII_complex)
   6 GDP-D-mannose + PAS_chr1-4_0601_M8_GNG_G2 → 6 GDP + PAS_chr1-4_0601_M8_GNG_G3  (Golgi)

5018. PAS chr1-4 0601 M8 GLNG Golgi N linked glycosylation II sec Mnn2pA complex (PAS_chr1-4_0601_GLNG_Golgi_N_linked_glycosylation_II_sec_Mnn2pA_complex)
   0.2 GDP-D-mannose + PAS_chr1-4_0601_M8_GNG_G3 → 0.2 GDP + PAS_chr1-4_0601_M8_GNG_G4  (Golgi)

5019. PAS_chr1-4_0601_M8_GNG_G4 Mature (PAS_chr1-4_0601_Mature)
   PAS_chr1-4_0601_M8_GNG_G4 → PAS_chr1-4_0601_M8_GNG_G4_mature  (Golgi)

5020. PAS chr1-4 0601 M8 GLNG Golgi N linked glycosylation II sec Mnn2pB complex (PAS_chr1-4_0601_GLNG_Golgi_N_linked_glycosylation_II_sec_Mnn2pB_complex)
   0.2 GDP-D-mannose + PAS_chr1-4_0601_M8_GNG_G3 → 0.2 GDP + PAS_chr1-4_0601_M8_GNG_G4  (Golgi)

5021. PAS chr1-4 0601 M8 GLNG Golgi N linked glycosylation II sec Mnn2pC complex (PAS_chr1-4_0601_GLNG_Golgi_N_linked_glycosylation_II_sec_Mnn2pC_complex)
   0.2 GDP-D-mannose + PAS_chr1-4_0601_M8_GNG_G3 → 0.2 GDP + PAS_chr1-4_0601_M8_GNG_G4  (Golgi)

5022. PAS_chr1-4_0615 folding into m (PAS_chr1-4_0615_folding_m)
   PAS_chr1-4_0615_peptide → PAS_chr1-4_0615_folding  (mitochondrion)

5023. PAS_chr1-4_0615 Misfolding (PAS_chr1-4_0615_misfold_m)
   PAS_chr1-4_0615_folding → PAS_chr1-4_0615_misfolding  (mitochondrion)

5024. PAS_chr1-4_0615 Misfolding (PAS_chr1-4_0615_degradation_misfolding_m)
   PAS_chr1-4_0615_misfolding → PAS_chr1-4_0615_subunit  (mitochondrion)

5025. PAS_chr1-4_0617_degradation_misfolding_c
   PAS_chr1-4_0617_misfolding → PAS_chr1-4_0617_subunit  (cytoplasm)

5026. r_PAS_chr1-4_0617_subunit_degradation
   761 H2O + 761 ATP + PAS_chr1-4_0617_subunit → 761 H+ + 761 Phosphate + 26 L-Glutamine + 23 L-Glutamate + 761 ADP + 6 L-Methionine + 56 L-Serine + 25 L-Alanine + 35 L-Aspartate + 45 Glycine + 34 L-Asparagine + 29 L-Arginine + 8 L-Tryptophan + 33 L-Phenylalanine + 33 L-Lysine + 34 L-Tyrosine + 32 L-Threonine + 6 L-Cysteine + 64 L-Leucine + 11 L-Histidine + 40 L-Valine + 19 L-Proline + 28 L-Isoleucine  (cytoplasm)

5027. PAS chr1-4 0617 M8 GLNG Golgi N linked glycosylation I sec Och1p complex (PAS_chr1-4_0617_GLNG_Golgi_N_linked_glycosylation_I_sec_Och1p_complex)
   GDP-D-mannose + PAS_chr1-4_0617_M8 → GDP + PAS_chr1-4_0617_M8_GNG_G1  (Golgi)

5028. PAS chr1-4 0617 M8 GLNG Golgi N linked glycosylation II sec MPOLI complex (PAS_chr1-4_0617_GLNG_Golgi_N_linked_glycosylation_II_sec_MPOLI_complex)
   1.8 GDP-D-mannose + PAS_chr1-4_0617_M8_GNG_G1 → 1.8 GDP + PAS_chr1-4_0617_M8_GNG_G2  (Golgi)

5029. PAS chr1-4 0617 M8 GLNG Golgi N linked glycosylation III sec MPoLII complex (PAS_chr1-4_0617_GLNG_Golgi_N_linked_glycosylation_III_sec_MPoLII_complex)
   6 GDP-D-mannose + PAS_chr1-4_0617_M8_GNG_G2 → 6 GDP + PAS_chr1-4_0617_M8_GNG_G3  (Golgi)

5030. PAS chr1-4 0617 M8 GLNG Golgi N linked glycosylation II sec Mnn2pA complex (PAS_chr1-4_0617_GLNG_Golgi_N_linked_glycosylation_II_sec_Mnn2pA_complex)
   0.2 GDP-D-mannose + PAS_chr1-4_0617_M8_GNG_G3 → 0.2 GDP + PAS_chr1-4_0617_M8_GNG_G4  (Golgi)

5031. PAS_chr1-4_0617_M8_GNG_G4 Mature (PAS_chr1-4_0617_Mature)
   PAS_chr1-4_0617_M8_GNG_G4 → PAS_chr1-4_0617_M8_GNG_G4_mature  (Golgi)

5032. PAS chr1-4 0617 M8 GLNG Golgi N linked glycosylation II sec Mnn2pB complex (PAS_chr1-4_0617_GLNG_Golgi_N_linked_glycosylation_II_sec_Mnn2pB_complex)
   0.2 GDP-D-mannose + PAS_chr1-4_0617_M8_GNG_G3 → 0.2 GDP + PAS_chr1-4_0617_M8_GNG_G4  (Golgi)

5033. PAS chr1-4 0617 M8 GLNG Golgi N linked glycosylation II sec Mnn2pC complex (PAS_chr1-4_0617_GLNG_Golgi_N_linked_glycosylation_II_sec_Mnn2pC_complex)
   0.2 GDP-D-mannose + PAS_chr1-4_0617_M8_GNG_G3 → 0.2 GDP + PAS_chr1-4_0617_M8_GNG_G4  (Golgi)

5034. PAS_chr1-4_0619_degradation_misfolding_c
   PAS_chr1-4_0619_misfolding → PAS_chr1-4_0619_subunit  (cytoplasm)

5035. r_PAS_chr1-4_0619_subunit_degradation
   1972 H2O + 1972 ATP + PAS_chr1-4_0619_subunit → 1972 H+ + 1972 Phosphate + 54 L-Glutamine + 75 L-Glutamate + 1972 ADP + 32 L-Methionine + 146 L-Serine + 92 L-Alanine + 60 L-Aspartate + 90 Glycine + 73 L-Asparagine + 59 L-Arginine + 22 L-Tryptophan + 81 L-Phenylalanine + 89 L-Lysine + 50 L-Tyrosine + 95 L-Threonine + 19 L-Cysteine + 174 L-Leucine + 23 L-Histidine + 108 L-Valine + 50 L-Proline + 126 L-Isoleucine  (cytoplasm)

5036. PAS chr1-4 0619 M8 GLNG Golgi N linked glycosylation I sec Och1p complex (PAS_chr1-4_0619_GLNG_Golgi_N_linked_glycosylation_I_sec_Och1p_complex)
   2 GDP-D-mannose + PAS_chr1-4_0619_M8 → 2 GDP + PAS_chr1-4_0619_M8_GNG_G1  (Golgi)

5037. PAS chr1-4 0619 M8 GLNG Golgi N linked glycosylation II sec MPOLI complex (PAS_chr1-4_0619_GLNG_Golgi_N_linked_glycosylation_II_sec_MPOLI_complex)
   3.6 GDP-D-mannose + PAS_chr1-4_0619_M8_GNG_G1 → 3.6 GDP + PAS_chr1-4_0619_M8_GNG_G2  (Golgi)

5038. PAS chr1-4 0619 M8 GLNG Golgi N linked glycosylation III sec MPoLII complex (PAS_chr1-4_0619_GLNG_Golgi_N_linked_glycosylation_III_sec_MPoLII_complex)
   12 GDP-D-mannose + PAS_chr1-4_0619_M8_GNG_G2 → 12 GDP + PAS_chr1-4_0619_M8_GNG_G3  (Golgi)

5039. PAS chr1-4 0619 M8 GLNG Golgi N linked glycosylation II sec Mnn2pA complex (PAS_chr1-4_0619_GLNG_Golgi_N_linked_glycosylation_II_sec_Mnn2pA_complex)
   0.4 GDP-D-mannose + PAS_chr1-4_0619_M8_GNG_G3 → 0.4 GDP + PAS_chr1-4_0619_M8_GNG_G4  (Golgi)

5040. PAS_chr1-4_0619_M8_GNG_G4 Mature (PAS_chr1-4_0619_Mature)
   PAS_chr1-4_0619_M8_GNG_G4 → PAS_chr1-4_0619_M8_GNG_G4_mature  (Golgi)

5041. PAS chr1-4 0619 M8 GLNG Golgi N linked glycosylation II sec Mnn2pB complex (PAS_chr1-4_0619_GLNG_Golgi_N_linked_glycosylation_II_sec_Mnn2pB_complex)
   0.4 GDP-D-mannose + PAS_chr1-4_0619_M8_GNG_G3 → 0.4 GDP + PAS_chr1-4_0619_M8_GNG_G4  (Golgi)

5042. PAS chr1-4 0619 M8 GLNG Golgi N linked glycosylation II sec Mnn2pC complex (PAS_chr1-4_0619_GLNG_Golgi_N_linked_glycosylation_II_sec_Mnn2pC_complex)
   0.4 GDP-D-mannose + PAS_chr1-4_0619_M8_GNG_G3 → 0.4 GDP + PAS_chr1-4_0619_M8_GNG_G4  (Golgi)

5043. PAS_chr1-4_0632 folding into m (PAS_chr1-4_0632_folding_m)
   PAS_chr1-4_0632_peptide → PAS_chr1-4_0632_folding  (mitochondrion)

5044. PAS_chr1-4_0632 Misfolding (PAS_chr1-4_0632_misfold_m)
   PAS_chr1-4_0632_folding → PAS_chr1-4_0632_misfolding  (mitochondrion)

5045. PAS_chr1-4_0632 Misfolding (PAS_chr1-4_0632_degradation_misfolding_m)
   PAS_chr1-4_0632_misfolding → PAS_chr1-4_0632_subunit  (mitochondrion)

5046. PAS_chr1-4_0645 folding into n (PAS_chr1-4_0645_folding_n)
   PAS_chr1-4_0645_peptide → PAS_chr1-4_0645_folding  (nucleus)

5047. PAS_chr1-4_0645 Misfolding (PAS_chr1-4_0645_misfold_n)
   PAS_chr1-4_0645_folding → PAS_chr1-4_0645_misfolding  (nucleus)

5048. PAS_chr1-4_0645 Misfolding (PAS_chr1-4_0645_degradation_misfolding_n)
   PAS_chr1-4_0645_misfolding → PAS_chr1-4_0645_subunit  (nucleus)

5049. PAS_chr1-4_0663 folding into p (PAS_chr1-4_0663_folding_p)
   PAS_chr1-4_0663_peptide → PAS_chr1-4_0663_folding  (peroxisome)

5050. PAS_chr1-4_0663 Misfolding (PAS_chr1-4_0663_misfold_p)
   PAS_chr1-4_0663_folding → PAS_chr1-4_0663_misfolding  (peroxisome)

5051. PAS_chr1-4_0663 Misfolding (PAS_chr1-4_0663_degradation_misfolding_p)
   PAS_chr1-4_0663_misfolding → PAS_chr1-4_0663_subunit  (peroxisome)

5052. PAS chr1-4 0673 ERAD misfold sec Kar2p complex (PAS_chr1-4_0673_misfold_ERAD_sec_Kar2p_complex)
   7 ATP + 7 H2O + PAS_chr1-4_0673 → 7 ADP + 7 Phosphate + 7 H+ + PAS_chr1-4_0673_misf  (endoplasmic reticulum)

5053. PAS_chr1-4_0673_ERAD2B
   PAS_chr1-4_0673_misf → PAS_chr1-4_0673_misf_G1  (endoplasmic reticulum)

5054. PAS_chr1-4_0673_ER no real function3 (PAS_chr1-4_0673_ERAD3B)
   PAS_chr1-4_0673_misf_G1 → PAS_chr1-4_0673_misf_G2  (endoplasmic reticulum)

5055. PAS_chr1-4_0673_ER no real function4 (PAS_chr1-4_0673_ERAD4B)
   PAS_chr1-4_0673_misf_G2 → PAS_chr1-4_0673_misf_G3  (endoplasmic reticulum)

5056. PAS chr1-4 0673 GPImisfoldII (PAS_chr1-4_0673_ERAD5B)
   PAS_chr1-4_0673_misf_G3 → PAS_chr1-4_0673_misf_G4  (endoplasmic reticulum)

5057. PAS chr1-4 0673 sec Ubc6p Ubc7p Hrd1p Hrd3p Der1p complex (PAS_chr1-4_0673_ERADM_sec_Ubc6p_Ubc7p_Hrd1p_Hrd3p_Der1p_complex)
   PAS_chr1-4_0673_misf_G4 → PAS_chr1-4_0673_misf_G5  (endoplasmic reticulum)

5058. PAS_chr1-4_0673_ERADM2_sec_Ubc6p_Ubc7p_Doa10p_complex
   PAS_chr1-4_0673_misf_G4 → PAS_chr1-4_0673_misf_G5  (endoplasmic reticulum)

5059. PAS_chr1-4_0673_cycle_accumulation
   PAS_chr1-4_0673_misf → PAS_chr1-4_0673_misf2  (endoplasmic reticulum)

5060. PAS chr1-4 0673 cycle accumulation sec acc kar2p complex (PAS_chr1-4_0673_cycle_accumulation_sec_acc_Kar2p_complex)
   70 ATP + 70 H2O + PAS_chr1-4_0673_misf2 → 70 ADP + 70 Phosphate + 70 H+ + PAS_chr1-4_0673_misfolding_acc  (endoplasmic reticulum)

5061. PAS chr1-4 0673 ERAD sec Dsk2p Rad23p Uba1p complex (PAS_chr1-4_0673_ERAD7C_sec_Dsk2p_Rad23p_Uba1p_complex)
   PAS_chr1-4_0673_misf_G6 → PAS_chr1-4_0673_misfolding  (cytoplasm)

5062. PAS_chr1-4_0673_degradation_misfolding_c
   PAS_chr1-4_0673_misfolding → PAS_chr1-4_0673_subunit  (cytoplasm)

5063. r_PAS_chr1-4_0673_subunit_degradation
   315 H2O + 315 ATP + PAS_chr1-4_0673_subunit → 315 H+ + 315 Phosphate + 5 L-Glutamine + 8 L-Glutamate + 315 ADP + 4 L-Methionine + 21 L-Serine + 14 L-Alanine + 6 L-Aspartate + 12 Glycine + 8 L-Asparagine + 6 L-Arginine + 7 L-Tryptophan + 19 L-Phenylalanine + 12 L-Lysine + 14 L-Tyrosine + 10 L-Threonine + 4 L-Cysteine + 32 L-Leucine + 7 L-Histidine + 20 L-Valine + 8 L-Proline + 27 L-Isoleucine  (cytoplasm)

5064. PAS_chr1-4_0673_COPII_TransM_ERGL1B_sec_Sec12p_Sar1p_Sec23p_Sec24p_Bet1p_Bos1p_complex Pre budding complex forming for soluble proteins (PAS_chr1-4_0673_COPII_TransM_ERGL1B_sec_Sec12p_Sar1p_Sec23p_Sec24p_Bet1p_Bos1p_complex)
   H2O + GTP + PAS_chr1-4_0673 → Phosphate + H+ + GDP + PAS_chr1-4_0673_COP_coated  (endoplasmic reticulum)

5065. PAS_chr1-4_0673_COPII_TransM_ERGL1B_sec_Sec12p_Sar1p_Shl23p_Lst1p_Bet1p_Bos1p_complex Pre budding complex forming for soluble proteins (PAS_chr1-4_0673_COPII_TransM_ERGL1B_sec_Sec12p_Sar1p_Shl23p_Lst1p_Bet1p_Bos1p_complex)
   H2O + GTP + PAS_chr1-4_0673 → Phosphate + H+ + GDP + PAS_chr1-4_0673_COP_coated  (endoplasmic reticulum)

5066. PAS_chr1-4_0673 Mature (PAS_chr1-4_0673_Mature)
   PAS_chr1-4_0673 → PAS_chr1-4_0673_mature  (Golgi)

5067. PAS_chr1-4_0675 folding into m (PAS_chr1-4_0675_folding_m)
   PAS_chr1-4_0675_peptide → PAS_chr1-4_0675_folding  (mitochondrion)

5068. PAS_chr1-4_0675 Misfolding (PAS_chr1-4_0675_misfold_m)
   PAS_chr1-4_0675_folding → PAS_chr1-4_0675_misfolding  (mitochondrion)

5069. PAS_chr1-4_0675 Misfolding (PAS_chr1-4_0675_degradation_misfolding_m)
   PAS_chr1-4_0675_misfolding → PAS_chr1-4_0675_subunit  (mitochondrion)

5070. PAS_chr1-4_0685_degradation_misfolding_c
   PAS_chr1-4_0685_misfolding → PAS_chr1-4_0685_subunit  (cytoplasm)

5071. r_PAS_chr1-4_0685_subunit_degradation
   937 H2O + 937 ATP + PAS_chr1-4_0685_subunit → 937 H+ + 937 Phosphate + 10 L-Glutamine + 26 L-Glutamate + 937 ADP + 21 L-Methionine + 54 L-Serine + 53 L-Alanine + 32 L-Aspartate + 51 Glycine + 26 L-Asparagine + 29 L-Arginine + 19 L-Tryptophan + 54 L-Phenylalanine + 34 L-Lysine + 36 L-Tyrosine + 41 L-Threonine + 5 L-Cysteine + 76 L-Leucine + 11 L-Histidine + 61 L-Valine + 23 L-Proline + 60 L-Isoleucine  (cytoplasm)

5072. PAS chr1-4 0685 M8 GLNG Golgi N linked glycosylation I sec Och1p complex (PAS_chr1-4_0685_GLNG_Golgi_N_linked_glycosylation_I_sec_Och1p_complex)
   GDP-D-mannose + PAS_chr1-4_0685_M8 → GDP + PAS_chr1-4_0685_M8_GNG_G1  (Golgi)

5073. PAS chr1-4 0685 M8 GLNG Golgi N linked glycosylation II sec MPOLI complex (PAS_chr1-4_0685_GLNG_Golgi_N_linked_glycosylation_II_sec_MPOLI_complex)
   1.8 GDP-D-mannose + PAS_chr1-4_0685_M8_GNG_G1 → 1.8 GDP + PAS_chr1-4_0685_M8_GNG_G2  (Golgi)

5074. PAS chr1-4 0685 M8 GLNG Golgi N linked glycosylation III sec MPoLII complex (PAS_chr1-4_0685_GLNG_Golgi_N_linked_glycosylation_III_sec_MPoLII_complex)
   6 GDP-D-mannose + PAS_chr1-4_0685_M8_GNG_G2 → 6 GDP + PAS_chr1-4_0685_M8_GNG_G3  (Golgi)

5075. PAS chr1-4 0685 M8 GLNG Golgi N linked glycosylation II sec Mnn2pA complex (PAS_chr1-4_0685_GLNG_Golgi_N_linked_glycosylation_II_sec_Mnn2pA_complex)
   0.2 GDP-D-mannose + PAS_chr1-4_0685_M8_GNG_G3 → 0.2 GDP + PAS_chr1-4_0685_M8_GNG_G4  (Golgi)

5076. PAS_chr1-4_0685_M8_GNG_G4 Mature (PAS_chr1-4_0685_Mature)
   PAS_chr1-4_0685_M8_GNG_G4 → PAS_chr1-4_0685_M8_GNG_G4_mature  (Golgi)

5077. PAS chr1-4 0685 M8 GLNG Golgi N linked glycosylation II sec Mnn2pB complex (PAS_chr1-4_0685_GLNG_Golgi_N_linked_glycosylation_II_sec_Mnn2pB_complex)
   0.2 GDP-D-mannose + PAS_chr1-4_0685_M8_GNG_G3 → 0.2 GDP + PAS_chr1-4_0685_M8_GNG_G4  (Golgi)

5078. PAS chr1-4 0685 M8 GLNG Golgi N linked glycosylation II sec Mnn2pC complex (PAS_chr1-4_0685_GLNG_Golgi_N_linked_glycosylation_II_sec_Mnn2pC_complex)
   0.2 GDP-D-mannose + PAS_chr1-4_0685_M8_GNG_G3 → 0.2 GDP + PAS_chr1-4_0685_M8_GNG_G4  (Golgi)

5079. PAS_chr1-4_0696_degradation_misfolding_c
   PAS_chr1-4_0696_misfolding → PAS_chr1-4_0696_subunit  (cytoplasm)

5080. r_PAS_chr1-4_0696_subunit_degradation
   744 H2O + 744 ATP + PAS_chr1-4_0696_subunit → 744 H+ + 744 Phosphate + 14 L-Glutamine + 59 L-Glutamate + 744 ADP + 12 L-Methionine + 37 L-Serine + 26 L-Alanine + 37 L-Aspartate + 31 Glycine + 28 L-Asparagine + 28 L-Arginine + 7 L-Tryptophan + 30 L-Phenylalanine + 56 L-Lysine + 20 L-Tyrosine + 27 L-Threonine + 9 L-Cysteine + 53 L-Leucine + 15 L-Histidine + 37 L-Valine + 25 L-Proline + 23 L-Isoleucine  (cytoplasm)

5081. PAS chr1-4 0696 M8 GLNG Golgi N linked glycosylation I sec Och1p complex (PAS_chr1-4_0696_GLNG_Golgi_N_linked_glycosylation_I_sec_Och1p_complex)
   GDP-D-mannose + PAS_chr1-4_0696_M8 → GDP + PAS_chr1-4_0696_M8_GNG_G1  (Golgi)

5082. PAS chr1-4 0696 M8 GLNG Golgi N linked glycosylation II sec MPOLI complex (PAS_chr1-4_0696_GLNG_Golgi_N_linked_glycosylation_II_sec_MPOLI_complex)
   1.8 GDP-D-mannose + PAS_chr1-4_0696_M8_GNG_G1 → 1.8 GDP + PAS_chr1-4_0696_M8_GNG_G2  (Golgi)

5083. PAS chr1-4 0696 M8 GLNG Golgi N linked glycosylation III sec MPoLII complex (PAS_chr1-4_0696_GLNG_Golgi_N_linked_glycosylation_III_sec_MPoLII_complex)
   6 GDP-D-mannose + PAS_chr1-4_0696_M8_GNG_G2 → 6 GDP + PAS_chr1-4_0696_M8_GNG_G3  (Golgi)

5084. PAS chr1-4 0696 M8 GLNG Golgi N linked glycosylation II sec Mnn2pA complex (PAS_chr1-4_0696_GLNG_Golgi_N_linked_glycosylation_II_sec_Mnn2pA_complex)
   0.2 GDP-D-mannose + PAS_chr1-4_0696_M8_GNG_G3 → 0.2 GDP + PAS_chr1-4_0696_M8_GNG_G4  (Golgi)

5085. PAS_chr1-4_0696_M8_GNG_G4 Mature (PAS_chr1-4_0696_Mature)
   PAS_chr1-4_0696_M8_GNG_G4 → PAS_chr1-4_0696_M8_GNG_G4_mature  (Golgi)

5086. PAS chr1-4 0696 M8 GLNG Golgi N linked glycosylation II sec Mnn2pB complex (PAS_chr1-4_0696_GLNG_Golgi_N_linked_glycosylation_II_sec_Mnn2pB_complex)
   0.2 GDP-D-mannose + PAS_chr1-4_0696_M8_GNG_G3 → 0.2 GDP + PAS_chr1-4_0696_M8_GNG_G4  (Golgi)

5087. PAS chr1-4 0696 M8 GLNG Golgi N linked glycosylation II sec Mnn2pC complex (PAS_chr1-4_0696_GLNG_Golgi_N_linked_glycosylation_II_sec_Mnn2pC_complex)
   0.2 GDP-D-mannose + PAS_chr1-4_0696_M8_GNG_G3 → 0.2 GDP + PAS_chr1-4_0696_M8_GNG_G4  (Golgi)

5088. PAS_chr1-4_0703 folding into n (PAS_chr1-4_0703_folding_n)
   PAS_chr1-4_0703_peptide → PAS_chr1-4_0703_folding  (nucleus)

5089. PAS_chr1-4_0703 Misfolding (PAS_chr1-4_0703_misfold_n)
   PAS_chr1-4_0703_folding → PAS_chr1-4_0703_misfolding  (nucleus)

5090. PAS_chr1-4_0703 Misfolding (PAS_chr1-4_0703_degradation_misfolding_n)
   PAS_chr1-4_0703_misfolding → PAS_chr1-4_0703_subunit  (nucleus)

5091. PAS_chr2-1_0049_degradation_misfolding_c
   PAS_chr2-1_0049_misfolding → PAS_chr2-1_0049_subunit  (cytoplasm)